Carotenoid biosynthesis - Bacillus subtilis subsp. subtilis JH642
KEGG pathway bsul00906
Organism: Bacillus subtilis subsp. subtilis JH642 (Prokaryotes > Bacteria > Bacilli > Bacillus)
Projected from a reference pathway through KEGG orthologs, so not all of it need apply to this organism.
Class: Metabolism > Metabolism of terpenoids and polyketides

Reactions
* Geranylgeranyl diphosphate => Prephytoene diphosphate. 2 Geranylgeranyl diphosphate <=> Diphosphate + Prephytoene diphosphate (R02065, EC 2.5.1.32). Catalysed by 15-cis-phytoene synthase: yisP (BSUA_01178).
* Prephytoene diphosphate => 15-cis-Phytoene. Prephytoene diphosphate <=> Diphosphate + 15-cis-Phytoene (R04218, EC 2.5.1.32). Catalysed by 15-cis-phytoene synthase: yisP.
* Prephytoene diphosphate => 15-cis-Phytoene. Prephytoene diphosphate <=> all-trans-Phytoene + Diphosphate (R07270, EC 2.5.1.32). Catalysed by 15-cis-phytoene synthase: yisP.
